5-aminoimidazole ribonucleotide biosynthesis I in an organism or community that the file does not name
Subsystem of bin_140 (David-Lee86/min-com-choc), a genome-scale metabolic model of an organism or community that the file does not name. It holds 5 reactions and 7 genes.

1. 5-Phosphoribosylamine:pyrophosphate phosphoribosyltransferase
   5-phospho-α-D-ribose 1-diphosphate + L-glutamine + H2O -> 5-phospho-β-D-ribosylamine + diphosphate + L-glutamate  (cytosol)
   Genes: bin_140_contig17_21018_22502_+

2. 5-Phospho-D-ribosylamine:glycine ligase (ADP-forming)
   5-phospho-β-D-ribosylamine + ATP + glycine -> H+ + ADP + phosphate + N1-(5-phospho-β-D-ribosyl)glycinamide  (cytosol)
   Genes: bin_140_contig17_25628_26686_+

3. 10-Formyltetrahydrofolate:5'-phosphoribosylglycinamide
   an N10-formyltetrahydrofolate + N1-(5-phospho-β-D-ribosyl)glycinamide -> a tetrahydrofolate + N2-formyl-N1-(5-phospho-β-D-ribosyl)glycinamide + H+  (cytosol)
   Genes: bin_140_contig17_23500_24072_+

4. 5'-Phosphoribosylformylglycinamide:L-glutamine amido-ligase
   ATP + N2-formyl-N1-(5-phospho-β-D-ribosyl)glycinamide + L-glutamine + H2O -> H+ + L-glutamate + ADP + phosphate + 2-(formamido)-N1-(5-phospho-β-D-ribosyl)acetamidine  (cytosol)
   Genes: (bin_140_contig17_18802_21018_+) or (bin_140_contig17_17857_18111_+) or (bin_140_contig17_18122_18805_+)

5. 2-(Formamido)-N1-(5-phosphoribosyl)acetamidine cyclo-ligase
   ATP + 2-(formamido)-N1-(5-phospho-β-D-ribosyl)acetamidine -> H+ + ADP + phosphate + 5-amino-1-(5-phospho-β-D-ribosyl)imidazole  (cytosol)
   Genes: bin_140_contig17_22472_23167_+